One subsystem of KBase model GCF_000019345.1, a genome-scale metabolic model of Ureaplasma parvum serovar 3 str. ATCC 27815: 7 reactions and 1 gene.
The model file names no subsystems; reactions are grouped by the subsystem or pathway that their identifiers have in BiGG, VMH, KEGG or MetaCyc, so a group may be only a fragment of its pathway.

reaction | equation | compartment | EC | gene rule | PMID
2-Phosphoglycolate phosphohydrolase | H2O + 2-Phosphoglycolate -> Phosphate + Glycolate | cytosol | 3.1.3.18 | UPA3_RS00615 | -
glycine synthase | NADH + CO2 + NH3 + 5-10-Methylenetetrahydrofolate -> NAD + Glycine + Tetrahydrofolate | cytosol | 1.4.4.2, 1.8.1.4, 2.1.2.10 | - | -
(R)-Glycerate:NAD+ oxidoreductase | NAD + Glycerate -> NADH + H+ + Tartronate semialdehyde | cytosol | 1.1.1.60 | - | -
glyoxylate carboxy-lyase (dimerizing; tartronate-semialdehyde-forming) | CO2 + Tartronate semialdehyde -> 2 Glyoxalate + H+ | cytosol | 4.1.1.47 | - | -
4-hydroxy-2-oxoglutarate glyoxylate-lyase (pyruvate-forming) | Pyruvate + Glyoxalate -> 4-Hydroxy-2-oxoglutarate | cytosol | 4.1.3.16, 4.1.3.42 | - | -
L-Glutamate:ferredoxin oxidoreductase (transaminating) | 2-Oxoglutarate + L-Glutamine + 2 H+ + 2 Reducedferredoxin -> 2 L-Glutamate + 2 Oxidizedferredoxin | cytosol | 1.4.7.1 | - | -
isocitrate glyoxylate-lyase (succinate-forming) | Isocitrate -> Succinate + Glyoxalate | cytosol | 4.1.3.1 | - | -

Subsystem: Glyoxylate and dicarboxylate metabolism